One subsystem of Latilactobacillus_curvatus_ELA214059_testmultiplegenomes (TheMEMOLab/SalmonMicrobialGenomeAtlas_SMGA), a genome-scale metabolic model of Latilactobacillus curvatus: 3 reactions and 3 genes.
The model file names no subsystems; reactions are grouped by the subsystem or pathway that their identifiers have in BiGG, VMH, KEGG or MetaCyc, so a group may be only a fragment of its pathway.

1. glutamate racemase, EC 5.1.1.3
   L-Glutamate ⇌ D-Glutamate  (cytosol)
   Genes: Latilactobacillus_curvatus_ELA214059__testmultiplegenomes.RAST.CDS.27

2. UDP N acetylmuramoyl L alanine D glutamate ligaseADP forming, EC 6.3.2.9
   ATP + D-Glutamate + UDP-N-acetylmuramoyl-L-alanine → ADP + Phosphate + H+ + UDP-N-acetylmuramoyl-L-alanyl-D-glutamate  (cytosol)
   Genes: Latilactobacillus_curvatus_ELA214059__testmultiplegenomes.RAST.CDS.1513

3. UDP N acetylmuramate L alanine ligase ADP forming, EC 6.3.2.8
   ATP + L-Alanine + UDP-N-acetylmuramate → ADP + Phosphate + H+ + UDP-N-acetylmuramoyl-L-alanine  (cytosol)
   Genes: Latilactobacillus_curvatus_ELA214059__testmultiplegenomes.RAST.CDS.1399

Subsystem: D-Glutamine and D-glutamate metabolism